# Cardiolipin Biosynthesis CL(10:0/12:0/16:0/24:1(9Z)) (SMP0003015, PW003813)

Organism: Saccharomyces cerevisiae
Category: Metabolite Pathway / Metabolic

## Reactions
1. Hydrogen Ion + Glycerone phosphate + NADPH => NADP + Glycerol 3-phosphate
2. (2E)-Hexadecenoyl-CoA + Glycerol 3-phosphate => Coenzyme A + 1-palmitoylglycerol 3-phosphate; catalyst: Glycerol-3-phosphate O-acyltransferase (GPT2, SCT1)
3. Palmityl-CoA + 1-palmitoylglycerol 3-phosphate => Coenzyme A + PA(10:0/12:0); catalyst: oleoyl-CoA: lysophosphatidate acyltransferase (LOA1, ALE1, TGL4, SLC1, TGL5)
4. Transport: PA(10:0/12:0) [Endoplasmic Reticulum] => PA(10:0/12:0) [Mitochondrial Outer Membrane]; transporter: ERMES COMPLEX (MMM1, MDM12, MDM10, MDM34)
5. Transport: PA(10:0/12:0) [Mitochondrial Outer Membrane] => PA(10:0/12:0) [Inner Membrane]; transporter: Ups1/Mdm35p heterodimer (UPS1, MDM35)
6. PA(10:0/12:0) + Cytidine triphosphate + Hydrogen Ion => CDP-DG(10:0/12:0) + Pyrophosphate; catalyst: Phosphatidate cytidylyltransferase (CDS1, TAM41); EC 2.7.7.41
7. CDP-DG(10:0/12:0) + Glycerol 3-phosphate => Cytidine monophosphate + PGP(16:0/16:0) + Hydrogen Ion; catalyst: CDP-diacylglycerol--glycerol-3-phosphate 3-phosphatidyltransferase (PGS1); EC 2.7.8.5
8. Water + PGP(16:0/16:0) => PG(16:0/16:0) + Phosphate; catalyst: Phosphatidylglycerophosphatase GEP4, mitochondrial (GEP4); EC 3.1.3.27
9. PG(16:0/16:0) + CDP-DG(16:0/24:1(9Z)) => Cytidine monophosphate + CL(10:0/12:0/16:0/24:1(9Z)) + Hydrogen Ion; catalyst: Cardiolipin synthase (CMP-forming) (CRD1); EC 2.7.8.41
10. CL(10:0/12:0/16:0/24:1(9Z)) => CL(10:0/12:0/16:0/24:1(9Z)) (the change is not specified)
11. CL(10:0/12:0/16:0/24:1(9Z)) => 1-MLCL(0:0/10:0/12:0/16:0); catalyst: lipase Cldp1 (CENPK1137D_3078)
12. 1-MLCL(0:0/10:0/12:0/16:0) => 2-MLCL(10:0/12:0/16:0/0:0)
13. 2-MLCL(10:0/12:0/16:0/0:0) => 2-MLCL(10:0/12:0/16:0/0:0) (the change is not specified)
14. 2-MLCL(10:0/12:0/16:0/0:0) => CL(10:0/12:0/16:0/24:1(9Z)); catalyst: transacylase Taz1p (CENPK1137D_1833)

## Proteins
Glycerol-3-phosphate O-acyltransferase 2 (GPT2, P36148); Glycerol-3-phosphate O-acyltransferase 1 (SCT1, P32784); acyl-CoA:lyso-phospholipid acyltransferase (ALE1, Q08548); Probable 1-acyl-sn-glycerol-3-phosphate acyltransferase (SLC1, P33333); Lipase 4 (TGL4, P36165); Lysophosphatidic acid:oleoyl-CoA acyltransferase 1 (LOA1, Q06508); Lipase 5 (TGL5, Q12043); CDP-diacylglycerol--glycerol-3-phosphate 3-phosphatidyltransferase (PGS1, P25578); Phosphatidate cytidylyltransferase, mitochondrial (TAM41, P53230); Phosphatidylglycerophosphatase GEP4, mitochondrial (GEP4, P38812); Protein UPS1, mitochondrial (UPS1, Q05776); Mitochondrial distribution and morphology protein 34 (MDM34, P53083); Phosphatidate cytidylyltransferase (CDS1, P38221); Mitochondrial distribution and morphology protein 35 (MDM35, O60200); Maintenance of mitochondrial morphology protein 1 (MMM1, P41800); Mitochondrial distribution and morphology protein 10 (MDM10, P18409); Mitochondrial distribution and morphology protein 12 (MDM12, Q92328); Cardiolipin synthase (CMP-forming) (CRD1, Q07560); lipase Cldp1 (CENPK1137D_3078, N1P9W4); transacylase Taz1p (CENPK1137D_1833, N1NWI7)

## Metabolites
(2E)-Hexadecenoyl-CoA; 1-MLCL(0:0/10:0/12:0/16:0); 1-palmitoylglycerol 3-phosphate; 2-MLCL(10:0/12:0/16:0/0:0); CDP-DG(10:0/12:0); CDP-DG(16:0/24:1(9Z)); CL(10:0/12:0/16:0/24:1(9Z)); Coenzyme A; Cytidine monophosphate; Cytidine triphosphate; Glycerol 3-phosphate; Glycerone phosphate; Hydrogen Ion; NADP; NADPH; PA(10:0/12:0); PG(16:0/16:0); PGP(16:0/16:0); Palmityl-CoA; Phosphate; Pyrophosphate; Water

## Description
The biosynthesis of cardiolipin (CL) begins in the endoplasmic reticulum. Glycerone phosphate interacts with an NADPH resulting in the release of NADP and glycerol 3-phosphate. Glycerol 3-phosphate reacts with glycerol-3-phosphate O-acyltransferase resulting in the release of 1-acyl-sn-glycerol 3-phosphate (lysophosphatidic acid or LysoPA). The resulting compound reacts with an acyl-CoA via lysophosphatidate acyltransferase, resulting in the release of a phosphatidic acid (PA or 1,2-diacyl-sn-glycerol 3-phosphate). Phosphatidic acid is transported to the mitochondrial outer membrane. Once in, it gets transported into the mitochondrial inner membrane. The phosphatidic acid reacts with cytidine triphosphate through a phosphatidate cytidyltransferase resulting in the release of a CDP-diacylglycerol (CDP-DG). The resulting compound reacts with a glycerol 3-phosphate through a CDP-diacylglycerol-glycerol-3-phosphate 3-phosphatidyltransferase resulting in the release of cytidine monophosphate and phosphatidylglycerophosphate (PGP). PGP reacts with phosphatidylglycerophosphatase GEP4 resulting in the release of phosphatidylglycerol (PG). PG reacts with a CDP-DG through a cardiolipin synthase resulting in the release of CL and cytidine monophosphate. Cardiolipin remodelling begins with the removal of an acyl chain to form 1-monolysocardiolipin (1-MLCL) via the lipase Cld1p. This is followed by the enzyme Taz1p transferring an acyl chain from a phospholipid (e.g. phosphatidylcholine) to reform cardiolipin.

## References
PMID 8196651, PMID 7961476, PMID 15210723, PMID 7476212, PMID 8789261, PMID 9169874, PMID 11544256, PMID 8196765, PMID 24374639, PMID 7608137, PMID 1332308, PMID 8972579, PMID 8203164